# Bacterial chemotaxis - Campylobacter fetus subsp. testudinum 03-427
KEGG pathway camp02030
Organism: Campylobacter fetus subsp. testudinum 03-427 (Prokaryotes > Bacteria > Campylobacterota > Campylobacter)
Derived from the reference map by orthology, which does not show that the pathway is active here.
Class: Cellular Processes > Cell motility

Interactions and regulation (reference wiring, genes placed by orthology)
- cheA activates cheY, cheB' and cheV by phosphorylation.
- cheB' activates and inhibits CFT03427_0066 [mcp] group (CFT03427_0066 [mcp], CFT03427_0195 [mcp], CFT03427_0200 [mcp], CFT03427_0567 [mcp], CFT03427_1021 [mcp], CFT03427_1196 [mcp], CFT03427_1275 [mcp], CFT03427_1597 [mcp], CFT03427_1625 [mcp], CFT03427_1651 [mcp]) by demethylation.
- CFT03427_0066 [mcp] group activates the complex of cheW + cheA.
- cheY acts indirectly on the complex of fliN/fliY + fliM + fliG.
- The complex of fliN/fliY + fliM + fliG acts indirectly on the complex of motA + motB.
- cheR activates and inhibits CFT03427_0066 [mcp] group by methylation.
- fliN/fliY inhibits cheY by dephosphorylation.

Genes
- CFT03427_0066: 4HB_MCP sensor-containing MCP-domain signal transduction protein [K03406]
- CFT03427_0195: MCP-domain signal transduction protein [K03406]
- CFT03427_0200: Cache1 sensor-containing MCP-domain signal transduction protein [K03406]
- CFT03427_0567: MCP-domain signal transduction protein [K03406]
- CFT03427_1021: MCP-domain signal transduction protein [K03406]
- CFT03427_1196: 4HB_MCP sensor-containing MCP-domain signal transduction protein [K03406]
- CFT03427_1275: Cache1 sensor-containing MCP-domain signal transduction protein [K03406]
- CFT03427_1597: MCP-domain signal transduction protein [K03406]
- CFT03427_1625: NIT sensor-containing MCP-domain signal transduction protein [K03406]
- CFT03427_1651: Cache1 sensor-containing MCP-domain signal transduction protein [K03406]
- cheA (CFT03427_0340): chemotaxis sensory histidine kinase [K03407; EC 2.7.13.3]
- cheW (CFT03427_0341): purine-binding chemotaxis protein CheW [K03408]
- cheY (CFT03427_1314): chemotaxis regulatory protein [K03413]
- cheB' (CFT03427_0799): MCP protein-glutamate methylesterase [K03412; EC 3.1.1.61, 3.5.1.44]
- cheV (CFT03427_0339): chemotaxis signal transduction protein CheV [K03415]
- cheR (CFT03427_0798): MCP protein methyltransferase [K00575; EC 2.1.1.80]
- fliG (CFT03427_0273): flagellar motor switch protein FliG [K02410]
- fliM (CFT03427_1472): flagellar motor switch protein [K02416]
- fliN (CFT03427_0365): flagellar motor switch protein [K02417]
- fliY (CFT03427_1473): flagellar motor switch protein [K02417]
- motA (CFT03427_0237): flagellar motor protein [K02556]
- motB (CFT03427_0238): flagellar motor protein [K02557]
